Reactions with no subsystem in Escherichia coli str. K-12 substr. MG1655 (part 54 of 165)
Subsystem of Merged_Matrix_Aarash_Sampling (opencobra/cobratoolbox), a genome-scale metabolic model of Escherichia coli str. K-12 substr. MG1655. It holds 21493 reactions and 207 genes.

reaction | equation | compartment | EC | gene rule | PMID
tl_elo_b2594_1_rib2 | 324 H2O + rib_70_elo1_b2594_1_cplx → 324 EF-G.GDP + 324 EF-Tu.GDP + 20 ala1_tRNA + 5 ala2_tRNA + 26 arg1_tRNA + 2 argX_tRNA + 6 asn1_tRNA + 20 asp1_tRNA + cysT_tRNA + fmet_tRNA + 8 gln1_tRNA + 5 gln2_tRNA + 27 glu1_tRNA + 18 gly1_tRNA + glyT_tRNA + 648 H+ + 18 hisR_tRNA + 22 ile1_tRNA + ile2_tRNA + 12 leu1_tRNA + 5 leu2_tRNA + 5 leuU_tRNA + leuW_tRNA + 2 leuZ_tRNA + 13 lys1_tRNA + 11 met1_tRNA + 1625 mg2 + 6 phe1_tRNA + 648 Phosphate + 15 pro1_tRNA + 2 pro2_tRNA + proL_tRNA + 5 proM_tRNA + rib_70_elo2_b2594_1_cplx + 3 ser1_tRNA + ser2_tRNA + 2 ser3_tRNA + serT_tRNA + serV_tRNA + 6 thr1_tRNA + 6 thr2_tRNA + 7 thr3_tRNA + 3 trpT_tRNA + 8 tyr1_tRNA + 19 val1_tRNA + 3 val2_tRNA + 6 val3_tRNA | several | - | - | -
tl_elo_b2594_9_rib1 | 2925 EF-G.GTP + 180 EF-Tu.GTP.ala1-tRNA + 45 EF-Tu.GTP.ala2-tRNA + 234 EF-Tu.GTP.arg1-tRNA + 18 EF-Tu.GTP.argX-tRNA + 54 EF-Tu.GTP.asn1-tRNA + 180 EF-Tu.GTP.asp1-tRNA + 9 EF-Tu.GTP.cysT-tRNA + 72 EF-Tu.GTP.gln1-tRNA + 45 EF-Tu.GTP.gln2-tRNA + 243 EF-Tu.GTP.glu1-tRNA + 162 EF-Tu.GTP.gly1-tRNA + 9 EF-Tu.GTP.glyT-tRNA + 162 EF-Tu.GTP.hisR-tRNA + 198 EF-Tu.GTP.ile1-tRNA + 9 EF-Tu.GTP.ile2-tRNA + 108 EF-Tu.GTP.leu1-tRNA + 45 EF-Tu.GTP.leu2-tRNA + 45 EF-Tu.GTP.leuU-tRNA + 9 EF-Tu.GTP.leuW-tRNA + 27 EF-Tu.GTP.leuZ-tRNA + 117 EF-Tu.GTP.lys1-tRNA + 99 EF-Tu.GTP.met1-tRNA + 54 EF-Tu.GTP.phe1-tRNA + 135 EF-Tu.GTP.pro1-tRNA + 18 EF-Tu.GTP.pro2-tRNA + 9 EF-Tu.GTP.proL-tRNA + 45 EF-Tu.GTP.proM-tRNA + 27 EF-Tu.GTP.ser1-tRNA + 9 EF-Tu.GTP.ser2-tRNA + 18 EF-Tu.GTP.ser3-tRNA + 9 EF-Tu.GTP.serT-tRNA + 9 EF-Tu.GTP.serV-tRNA + 54 EF-Tu.GTP.thr1-tRNA + 54 EF-Tu.GTP.thr2-tRNA + 63 EF-Tu.GTP.thr3-tRNA + 27 EF-Tu.GTP.trpT-tRNA + 72 EF-Tu.GTP.tyr1-tRNA + 171 EF-Tu.GTP.val1-tRNA + 27 EF-Tu.GTP.val2-tRNA + 54 EF-Tu.GTP.val3-tRNA + 14625 mg2 + rib_ini_b2594_9 → rib_70_elo1_b2594_9_cplx | several | - | - | -
tl_elo_b2594_9_rib2 | 2916 H2O + rib_70_elo1_b2594_9_cplx → 2916 EF-G.GDP + 2916 EF-Tu.GDP + 180 ala1_tRNA + 45 ala2_tRNA + 234 arg1_tRNA + 18 argX_tRNA + 54 asn1_tRNA + 180 asp1_tRNA + 9 cysT_tRNA + 9 fmet_tRNA + 72 gln1_tRNA + 45 gln2_tRNA + 243 glu1_tRNA + 162 gly1_tRNA + 9 glyT_tRNA + 5832 H+ + 162 hisR_tRNA + 198 ile1_tRNA + 9 ile2_tRNA + 108 leu1_tRNA + 45 leu2_tRNA + 45 leuU_tRNA + 9 leuW_tRNA + 18 leuZ_tRNA + 117 lys1_tRNA + 99 met1_tRNA + 14625 mg2 + 54 phe1_tRNA + 5832 Phosphate + 135 pro1_tRNA + 18 pro2_tRNA + 9 proL_tRNA + 45 proM_tRNA + rib_70_elo2_b2594_9_cplx + 27 ser1_tRNA + 9 ser2_tRNA + 18 ser3_tRNA + 9 serT_tRNA + 9 serV_tRNA + 54 thr1_tRNA + 54 thr2_tRNA + 63 thr3_tRNA + 27 trpT_tRNA + 72 tyr1_tRNA + 171 val1_tRNA + 27 val2_tRNA + 54 val3_tRNA | several | - | - | -
tl_elo_b2598_1_rib1 | 14 EF-G.GTP + EF-Tu.GTP.ala1-tRNA + EF-Tu.GTP.hisR-tRNA + EF-Tu.GTP.ile2-tRNA + EF-Tu.GTP.lys1-tRNA + 7 EF-Tu.GTP.phe1-tRNA + EF-Tu.GTP.pro1-tRNA + EF-Tu.GTP.proL-tRNA + EF-Tu.GTP.thr1-tRNA + 70 mg2 + rib_ini_b2598_1 → rib_70_elo1_b2598_1_cplx | several | - | - | -
tl_elo_b2598_1_rib2 | 13 H2O + rib_70_elo1_b2598_1_cplx → 13 EF-G.GDP + 13 EF-Tu.GDP + ala1_tRNA + fmet_tRNA + 26 H+ + hisR_tRNA + ile2_tRNA + lys1_tRNA + 70 mg2 + 7 phe1_tRNA + 26 Phosphate + pro1_tRNA + rib_70_elo2_b2598_1_cplx + thr1_tRNA | several | - | - | -
tl_elo_b2599_11_rib1 | 4235 EF-G.GTP + 286 EF-Tu.GTP.ala1-tRNA + 132 EF-Tu.GTP.ala2-tRNA + 209 EF-Tu.GTP.arg1-tRNA + 11 EF-Tu.GTP.argU-tRNA + 11 EF-Tu.GTP.argX-tRNA + 176 EF-Tu.GTP.asn1-tRNA + 165 EF-Tu.GTP.asp1-tRNA + 44 EF-Tu.GTP.cysT-tRNA + 143 EF-Tu.GTP.gln1-tRNA + 99 EF-Tu.GTP.gln2-tRNA + 319 EF-Tu.GTP.glu1-tRNA + 154 EF-Tu.GTP.gly1-tRNA + 22 EF-Tu.GTP.glyT-tRNA + 22 EF-Tu.GTP.glyU-tRNA + 165 EF-Tu.GTP.hisR-tRNA + 231 EF-Tu.GTP.ile1-tRNA + 11 EF-Tu.GTP.ile2-tRNA + 198 EF-Tu.GTP.leu1-tRNA + 143 EF-Tu.GTP.leu2-tRNA + 99 EF-Tu.GTP.leuU-tRNA + 110 EF-Tu.GTP.leuZ-tRNA + 187 EF-Tu.GTP.lys1-tRNA + 77 EF-Tu.GTP.met1-tRNA + 121 EF-Tu.GTP.phe1-tRNA + 99 EF-Tu.GTP.pro1-tRNA + 11 EF-Tu.GTP.pro2-tRNA + 11 EF-Tu.GTP.proL-tRNA + 44 EF-Tu.GTP.proM-tRNA + 55 EF-Tu.GTP.ser1-tRNA + 33 EF-Tu.GTP.ser2-tRNA + 33 EF-Tu.GTP.ser3-tRNA + 55 EF-Tu.GTP.serT-tRNA + 99 EF-Tu.GTP.serV-tRNA + 121 EF-Tu.GTP.thr1-tRNA + 66 EF-Tu.GTP.thr2-tRNA + 55 EF-Tu.GTP.thr3-tRNA + 11 EF-Tu.GTP.thrU-tRNA + 22 EF-Tu.GTP.trpT-tRNA + 121 EF-Tu.GTP.tyr1-tRNA + 143 EF-Tu.GTP.val1-tRNA + 44 EF-Tu.GTP.val2-tRNA + 77 EF-Tu.GTP.val3-tRNA + 21175 mg2 + rib_ini_b2599_11 → rib_70_elo1_b2599_11_cplx | several | - | - | -
tl_elo_b2599_11_rib2 | 4224 H2O + rib_70_elo1_b2599_11_cplx → 4224 EF-G.GDP + 4224 EF-Tu.GDP + 286 ala1_tRNA + 132 ala2_tRNA + 209 arg1_tRNA + 11 argU_tRNA + 11 argX_tRNA + 176 asn1_tRNA + 165 asp1_tRNA + 44 cysT_tRNA + 11 fmet_tRNA + 143 gln1_tRNA + 99 gln2_tRNA + 319 glu1_tRNA + 154 gly1_tRNA + 22 glyT_tRNA + 22 glyU_tRNA + 8448 H+ + 165 hisR_tRNA + 231 ile1_tRNA + 11 ile2_tRNA + 198 leu1_tRNA + 143 leu2_tRNA + 99 leuU_tRNA + 110 leuZ_tRNA + 187 lys1_tRNA + 77 met1_tRNA + 21175 mg2 + 121 phe1_tRNA + 8448 Phosphate + 99 pro1_tRNA + 11 pro2_tRNA + 11 proL_tRNA + 44 proM_tRNA + rib_70_elo2_b2599_11_cplx + 55 ser1_tRNA + 33 ser2_tRNA + 33 ser3_tRNA + 55 serT_tRNA + 99 serV_tRNA + 110 thr1_tRNA + 66 thr2_tRNA + 55 thr3_tRNA + 11 thrU_tRNA + 22 trpT_tRNA + 121 tyr1_tRNA + 143 val1_tRNA + 44 val2_tRNA + 77 val3_tRNA | several | - | - | -
tl_elo_b2599_1_rib1 | 385 EF-G.GTP + 26 EF-Tu.GTP.ala1-tRNA + 12 EF-Tu.GTP.ala2-tRNA + 19 EF-Tu.GTP.arg1-tRNA + EF-Tu.GTP.argU-tRNA + EF-Tu.GTP.argX-tRNA + 16 EF-Tu.GTP.asn1-tRNA + 15 EF-Tu.GTP.asp1-tRNA + 4 EF-Tu.GTP.cysT-tRNA + 13 EF-Tu.GTP.gln1-tRNA + 9 EF-Tu.GTP.gln2-tRNA + 29 EF-Tu.GTP.glu1-tRNA + 14 EF-Tu.GTP.gly1-tRNA + 2 EF-Tu.GTP.glyT-tRNA + 2 EF-Tu.GTP.glyU-tRNA + 15 EF-Tu.GTP.hisR-tRNA + 21 EF-Tu.GTP.ile1-tRNA + EF-Tu.GTP.ile2-tRNA + 18 EF-Tu.GTP.leu1-tRNA + 13 EF-Tu.GTP.leu2-tRNA + 9 EF-Tu.GTP.leuU-tRNA + 10 EF-Tu.GTP.leuZ-tRNA + 17 EF-Tu.GTP.lys1-tRNA + 7 EF-Tu.GTP.met1-tRNA + 11 EF-Tu.GTP.phe1-tRNA + 9 EF-Tu.GTP.pro1-tRNA + EF-Tu.GTP.pro2-tRNA + EF-Tu.GTP.proL-tRNA + 4 EF-Tu.GTP.proM-tRNA + 5 EF-Tu.GTP.ser1-tRNA + 3 EF-Tu.GTP.ser2-tRNA + 3 EF-Tu.GTP.ser3-tRNA + 5 EF-Tu.GTP.serT-tRNA + 9 EF-Tu.GTP.serV-tRNA + 11 EF-Tu.GTP.thr1-tRNA + 6 EF-Tu.GTP.thr2-tRNA + 5 EF-Tu.GTP.thr3-tRNA + EF-Tu.GTP.thrU-tRNA + 2 EF-Tu.GTP.trpT-tRNA + 11 EF-Tu.GTP.tyr1-tRNA + 13 EF-Tu.GTP.val1-tRNA + 4 EF-Tu.GTP.val2-tRNA + 7 EF-Tu.GTP.val3-tRNA + 1925 mg2 + rib_ini_b2599_1 → rib_70_elo1_b2599_1_cplx | several | - | - | -
tl_elo_b2599_1_rib2 | 384 H2O + rib_70_elo1_b2599_1_cplx → 384 EF-G.GDP + 384 EF-Tu.GDP + 26 ala1_tRNA + 12 ala2_tRNA + 19 arg1_tRNA + argU_tRNA + argX_tRNA + 16 asn1_tRNA + 15 asp1_tRNA + 4 cysT_tRNA + fmet_tRNA + 13 gln1_tRNA + 9 gln2_tRNA + 29 glu1_tRNA + 14 gly1_tRNA + 2 glyT_tRNA + 2 glyU_tRNA + 768 H+ + 15 hisR_tRNA + 21 ile1_tRNA + ile2_tRNA + 18 leu1_tRNA + 13 leu2_tRNA + 9 leuU_tRNA + 10 leuZ_tRNA + 17 lys1_tRNA + 7 met1_tRNA + 1925 mg2 + 11 phe1_tRNA + 768 Phosphate + 9 pro1_tRNA + pro2_tRNA + proL_tRNA + 4 proM_tRNA + rib_70_elo2_b2599_1_cplx + 5 ser1_tRNA + 3 ser2_tRNA + 3 ser3_tRNA + 5 serT_tRNA + 9 serV_tRNA + 10 thr1_tRNA + 6 thr2_tRNA + 5 thr3_tRNA + thrU_tRNA + 2 trpT_tRNA + 11 tyr1_tRNA + 13 val1_tRNA + 4 val2_tRNA + 7 val3_tRNA | several | - | - | -
tl_elo_b2599_22_rib1 | 8470 EF-G.GTP + 572 EF-Tu.GTP.ala1-tRNA + 264 EF-Tu.GTP.ala2-tRNA + 418 EF-Tu.GTP.arg1-tRNA + 22 EF-Tu.GTP.argU-tRNA + 22 EF-Tu.GTP.argX-tRNA + 352 EF-Tu.GTP.asn1-tRNA + 330 EF-Tu.GTP.asp1-tRNA + 88 EF-Tu.GTP.cysT-tRNA + 286 EF-Tu.GTP.gln1-tRNA + 198 EF-Tu.GTP.gln2-tRNA + 638 EF-Tu.GTP.glu1-tRNA + 308 EF-Tu.GTP.gly1-tRNA + 44 EF-Tu.GTP.glyT-tRNA + 44 EF-Tu.GTP.glyU-tRNA + 330 EF-Tu.GTP.hisR-tRNA + 462 EF-Tu.GTP.ile1-tRNA + 22 EF-Tu.GTP.ile2-tRNA + 396 EF-Tu.GTP.leu1-tRNA + 286 EF-Tu.GTP.leu2-tRNA + 198 EF-Tu.GTP.leuU-tRNA + 220 EF-Tu.GTP.leuZ-tRNA + 374 EF-Tu.GTP.lys1-tRNA + 154 EF-Tu.GTP.met1-tRNA + 242 EF-Tu.GTP.phe1-tRNA + 198 EF-Tu.GTP.pro1-tRNA + 22 EF-Tu.GTP.pro2-tRNA + 22 EF-Tu.GTP.proL-tRNA + 88 EF-Tu.GTP.proM-tRNA + 110 EF-Tu.GTP.ser1-tRNA + 66 EF-Tu.GTP.ser2-tRNA + 66 EF-Tu.GTP.ser3-tRNA + 110 EF-Tu.GTP.serT-tRNA + 198 EF-Tu.GTP.serV-tRNA + 242 EF-Tu.GTP.thr1-tRNA + 132 EF-Tu.GTP.thr2-tRNA + 110 EF-Tu.GTP.thr3-tRNA + 22 EF-Tu.GTP.thrU-tRNA + 44 EF-Tu.GTP.trpT-tRNA + 242 EF-Tu.GTP.tyr1-tRNA + 286 EF-Tu.GTP.val1-tRNA + 88 EF-Tu.GTP.val2-tRNA + 154 EF-Tu.GTP.val3-tRNA + 42350 mg2 + rib_ini_b2599_22 → rib_70_elo1_b2599_22_cplx | several | - | - | -
tl_elo_b2599_22_rib2 | 8448 H2O + rib_70_elo1_b2599_22_cplx → 8448 EF-G.GDP + 8448 EF-Tu.GDP + 572 ala1_tRNA + 264 ala2_tRNA + 418 arg1_tRNA + 22 argU_tRNA + 22 argX_tRNA + 352 asn1_tRNA + 330 asp1_tRNA + 88 cysT_tRNA + 22 fmet_tRNA + 286 gln1_tRNA + 198 gln2_tRNA + 638 glu1_tRNA + 308 gly1_tRNA + 44 glyT_tRNA + 44 glyU_tRNA + 16896 H+ + 330 hisR_tRNA + 462 ile1_tRNA + 22 ile2_tRNA + 396 leu1_tRNA + 286 leu2_tRNA + 198 leuU_tRNA + 220 leuZ_tRNA + 374 lys1_tRNA + 154 met1_tRNA + 42350 mg2 + 242 phe1_tRNA + 16896 Phosphate + 198 pro1_tRNA + 22 pro2_tRNA + 22 proL_tRNA + 88 proM_tRNA + rib_70_elo2_b2599_22_cplx + 110 ser1_tRNA + 66 ser2_tRNA + 66 ser3_tRNA + 110 serT_tRNA + 198 serV_tRNA + 220 thr1_tRNA + 132 thr2_tRNA + 110 thr3_tRNA + 22 thrU_tRNA + 44 trpT_tRNA + 242 tyr1_tRNA + 286 val1_tRNA + 88 val2_tRNA + 154 val3_tRNA | several | - | - | -
tl_elo_b2600_10_rib1 | 3720 EF-G.GTP + 290 EF-Tu.GTP.ala1-tRNA + 60 EF-Tu.GTP.ala2-tRNA + 240 EF-Tu.GTP.arg1-tRNA + 30 EF-Tu.GTP.argX-tRNA + 80 EF-Tu.GTP.asn1-tRNA + 220 EF-Tu.GTP.asp1-tRNA + 30 EF-Tu.GTP.cysT-tRNA + 150 EF-Tu.GTP.gln1-tRNA + 70 EF-Tu.GTP.gln2-tRNA + 280 EF-Tu.GTP.glu1-tRNA + 150 EF-Tu.GTP.gly1-tRNA + 50 EF-Tu.GTP.glyT-tRNA + 40 EF-Tu.GTP.glyU-tRNA + 90 EF-Tu.GTP.hisR-tRNA + 190 EF-Tu.GTP.ile1-tRNA + 260 EF-Tu.GTP.leu1-tRNA + 50 EF-Tu.GTP.leu2-tRNA + 70 EF-Tu.GTP.leuU-tRNA + 10 EF-Tu.GTP.leuW-tRNA + 80 EF-Tu.GTP.leuZ-tRNA + 150 EF-Tu.GTP.lys1-tRNA + 100 EF-Tu.GTP.met1-tRNA + 140 EF-Tu.GTP.phe1-tRNA + 120 EF-Tu.GTP.pro1-tRNA + 20 EF-Tu.GTP.pro2-tRNA + 30 EF-Tu.GTP.proM-tRNA + 10 EF-Tu.GTP.ser1-tRNA + 30 EF-Tu.GTP.ser2-tRNA + 40 EF-Tu.GTP.ser3-tRNA + 30 EF-Tu.GTP.serT-tRNA + 90 EF-Tu.GTP.serV-tRNA + 20 EF-Tu.GTP.thr1-tRNA + 20 EF-Tu.GTP.thr2-tRNA + 10 EF-Tu.GTP.thrU-tRNA + 50 EF-Tu.GTP.trpT-tRNA + 100 EF-Tu.GTP.tyr1-tRNA + 140 EF-Tu.GTP.val1-tRNA + 70 EF-Tu.GTP.val2-tRNA + 110 EF-Tu.GTP.val3-tRNA + 18600 mg2 + rib_ini_b2600_10 → rib_70_elo1_b2600_10_cplx | several | - | - | -
tl_elo_b2600_10_rib2 | 3710 H2O + rib_70_elo1_b2600_10_cplx → 3710 EF-G.GDP + 3710 EF-Tu.GDP + 290 ala1_tRNA + 60 ala2_tRNA + 240 arg1_tRNA + 30 argX_tRNA + 80 asn1_tRNA + 220 asp1_tRNA + 30 cysT_tRNA + 10 fmet_tRNA + 140 gln1_tRNA + 70 gln2_tRNA + 280 glu1_tRNA + 150 gly1_tRNA + 50 glyT_tRNA + 40 glyU_tRNA + 7420 H+ + 90 hisR_tRNA + 190 ile1_tRNA + 260 leu1_tRNA + 50 leu2_tRNA + 70 leuU_tRNA + 10 leuW_tRNA + 80 leuZ_tRNA + 150 lys1_tRNA + 100 met1_tRNA + 18600 mg2 + 140 phe1_tRNA + 7420 Phosphate + 120 pro1_tRNA + 20 pro2_tRNA + 30 proM_tRNA + rib_70_elo2_b2600_10_cplx + 10 ser1_tRNA + 30 ser2_tRNA + 40 ser3_tRNA + 30 serT_tRNA + 90 serV_tRNA + 20 thr1_tRNA + 20 thr2_tRNA + 10 thrU_tRNA + 50 trpT_tRNA + 100 tyr1_tRNA + 140 val1_tRNA + 70 val2_tRNA + 110 val3_tRNA | several | - | - | -
tl_elo_b2600_1_rib1 | 372 EF-G.GTP + 29 EF-Tu.GTP.ala1-tRNA + 6 EF-Tu.GTP.ala2-tRNA + 24 EF-Tu.GTP.arg1-tRNA + 3 EF-Tu.GTP.argX-tRNA + 8 EF-Tu.GTP.asn1-tRNA + 22 EF-Tu.GTP.asp1-tRNA + 3 EF-Tu.GTP.cysT-tRNA + 15 EF-Tu.GTP.gln1-tRNA + 7 EF-Tu.GTP.gln2-tRNA + 28 EF-Tu.GTP.glu1-tRNA + 15 EF-Tu.GTP.gly1-tRNA + 5 EF-Tu.GTP.glyT-tRNA + 4 EF-Tu.GTP.glyU-tRNA + 9 EF-Tu.GTP.hisR-tRNA + 19 EF-Tu.GTP.ile1-tRNA + 26 EF-Tu.GTP.leu1-tRNA + 5 EF-Tu.GTP.leu2-tRNA + 7 EF-Tu.GTP.leuU-tRNA + EF-Tu.GTP.leuW-tRNA + 8 EF-Tu.GTP.leuZ-tRNA + 15 EF-Tu.GTP.lys1-tRNA + 10 EF-Tu.GTP.met1-tRNA + 14 EF-Tu.GTP.phe1-tRNA + 12 EF-Tu.GTP.pro1-tRNA + 2 EF-Tu.GTP.pro2-tRNA + 3 EF-Tu.GTP.proM-tRNA + EF-Tu.GTP.ser1-tRNA + 3 EF-Tu.GTP.ser2-tRNA + 4 EF-Tu.GTP.ser3-tRNA + 3 EF-Tu.GTP.serT-tRNA + 9 EF-Tu.GTP.serV-tRNA + 2 EF-Tu.GTP.thr1-tRNA + 2 EF-Tu.GTP.thr2-tRNA + EF-Tu.GTP.thrU-tRNA + 5 EF-Tu.GTP.trpT-tRNA + 10 EF-Tu.GTP.tyr1-tRNA + 14 EF-Tu.GTP.val1-tRNA + 7 EF-Tu.GTP.val2-tRNA + 11 EF-Tu.GTP.val3-tRNA + 1860 mg2 + rib_ini_b2600_1 → rib_70_elo1_b2600_1_cplx | several | - | - | -
tl_elo_b2600_1_rib2 | 371 H2O + rib_70_elo1_b2600_1_cplx → 371 EF-G.GDP + 371 EF-Tu.GDP + 29 ala1_tRNA + 6 ala2_tRNA + 24 arg1_tRNA + 3 argX_tRNA + 8 asn1_tRNA + 22 asp1_tRNA + 3 cysT_tRNA + fmet_tRNA + 14 gln1_tRNA + 7 gln2_tRNA + 28 glu1_tRNA + 15 gly1_tRNA + 5 glyT_tRNA + 4 glyU_tRNA + 742 H+ + 9 hisR_tRNA + 19 ile1_tRNA + 26 leu1_tRNA + 5 leu2_tRNA + 7 leuU_tRNA + leuW_tRNA + 8 leuZ_tRNA + 15 lys1_tRNA + 10 met1_tRNA + 1860 mg2 + 14 phe1_tRNA + 742 Phosphate + 12 pro1_tRNA + 2 pro2_tRNA + 3 proM_tRNA + rib_70_elo2_b2600_1_cplx + ser1_tRNA + 3 ser2_tRNA + 4 ser3_tRNA + 3 serT_tRNA + 9 serV_tRNA + 2 thr1_tRNA + 2 thr2_tRNA + thrU_tRNA + 5 trpT_tRNA + 10 tyr1_tRNA + 14 val1_tRNA + 7 val2_tRNA + 11 val3_tRNA | several | - | - | -
tl_elo_b2600_21_rib1 | 7812 EF-G.GTP + 609 EF-Tu.GTP.ala1-tRNA + 126 EF-Tu.GTP.ala2-tRNA + 504 EF-Tu.GTP.arg1-tRNA + 63 EF-Tu.GTP.argX-tRNA + 168 EF-Tu.GTP.asn1-tRNA + 462 EF-Tu.GTP.asp1-tRNA + 63 EF-Tu.GTP.cysT-tRNA + 315 EF-Tu.GTP.gln1-tRNA + 147 EF-Tu.GTP.gln2-tRNA + 588 EF-Tu.GTP.glu1-tRNA + 315 EF-Tu.GTP.gly1-tRNA + 105 EF-Tu.GTP.glyT-tRNA + 84 EF-Tu.GTP.glyU-tRNA + 189 EF-Tu.GTP.hisR-tRNA + 399 EF-Tu.GTP.ile1-tRNA + 546 EF-Tu.GTP.leu1-tRNA + 105 EF-Tu.GTP.leu2-tRNA + 147 EF-Tu.GTP.leuU-tRNA + 21 EF-Tu.GTP.leuW-tRNA + 168 EF-Tu.GTP.leuZ-tRNA + 315 EF-Tu.GTP.lys1-tRNA + 210 EF-Tu.GTP.met1-tRNA + 294 EF-Tu.GTP.phe1-tRNA + 252 EF-Tu.GTP.pro1-tRNA + 42 EF-Tu.GTP.pro2-tRNA + 63 EF-Tu.GTP.proM-tRNA + 21 EF-Tu.GTP.ser1-tRNA + 63 EF-Tu.GTP.ser2-tRNA + 84 EF-Tu.GTP.ser3-tRNA + 63 EF-Tu.GTP.serT-tRNA + 189 EF-Tu.GTP.serV-tRNA + 42 EF-Tu.GTP.thr1-tRNA + 42 EF-Tu.GTP.thr2-tRNA + 21 EF-Tu.GTP.thrU-tRNA + 105 EF-Tu.GTP.trpT-tRNA + 210 EF-Tu.GTP.tyr1-tRNA + 294 EF-Tu.GTP.val1-tRNA + 147 EF-Tu.GTP.val2-tRNA + 231 EF-Tu.GTP.val3-tRNA + 39060 mg2 + rib_ini_b2600_21 → rib_70_elo1_b2600_21_cplx | several | - | - | -
tl_elo_b2600_21_rib2 | 7791 H2O + rib_70_elo1_b2600_21_cplx → 7791 EF-G.GDP + 7791 EF-Tu.GDP + 609 ala1_tRNA + 126 ala2_tRNA + 504 arg1_tRNA + 63 argX_tRNA + 168 asn1_tRNA + 462 asp1_tRNA + 63 cysT_tRNA + 21 fmet_tRNA + 294 gln1_tRNA + 147 gln2_tRNA + 588 glu1_tRNA + 315 gly1_tRNA + 105 glyT_tRNA + 84 glyU_tRNA + 15582 H+ + 189 hisR_tRNA + 399 ile1_tRNA + 546 leu1_tRNA + 105 leu2_tRNA + 147 leuU_tRNA + 21 leuW_tRNA + 168 leuZ_tRNA + 315 lys1_tRNA + 210 met1_tRNA + 39060 mg2 + 294 phe1_tRNA + 15582 Phosphate + 252 pro1_tRNA + 42 pro2_tRNA + 63 proM_tRNA + rib_70_elo2_b2600_21_cplx + 21 ser1_tRNA + 63 ser2_tRNA + 84 ser3_tRNA + 63 serT_tRNA + 189 serV_tRNA + 42 thr1_tRNA + 42 thr2_tRNA + 21 thrU_tRNA + 105 trpT_tRNA + 210 tyr1_tRNA + 294 val1_tRNA + 147 val2_tRNA + 231 val3_tRNA | several | - | - | -
tl_elo_b2601_10_rib1 | 3550 EF-G.GTP + 250 EF-Tu.GTP.ala1-tRNA + 120 EF-Tu.GTP.ala2-tRNA + 200 EF-Tu.GTP.arg1-tRNA + 160 EF-Tu.GTP.asn1-tRNA + 210 EF-Tu.GTP.asp1-tRNA + 50 EF-Tu.GTP.cysT-tRNA + 120 EF-Tu.GTP.gln1-tRNA + 100 EF-Tu.GTP.gln2-tRNA + 220 EF-Tu.GTP.glu1-tRNA + 170 EF-Tu.GTP.gly1-tRNA + 20 EF-Tu.GTP.glyT-tRNA + 70 EF-Tu.GTP.glyU-tRNA + 90 EF-Tu.GTP.hisR-tRNA + 190 EF-Tu.GTP.ile1-tRNA + 220 EF-Tu.GTP.leu1-tRNA + 40 EF-Tu.GTP.leu2-tRNA + 40 EF-Tu.GTP.leuU-tRNA + 10 EF-Tu.GTP.leuW-tRNA + 30 EF-Tu.GTP.leuZ-tRNA + 130 EF-Tu.GTP.lys1-tRNA + 120 EF-Tu.GTP.met1-tRNA + 70 EF-Tu.GTP.phe1-tRNA + 100 EF-Tu.GTP.pro1-tRNA + 40 EF-Tu.GTP.pro2-tRNA + 20 EF-Tu.GTP.proL-tRNA + 20 EF-Tu.GTP.proM-tRNA + 70 EF-Tu.GTP.ser1-tRNA + 30 EF-Tu.GTP.ser2-tRNA + 20 EF-Tu.GTP.ser3-tRNA + 30 EF-Tu.GTP.serT-tRNA + 120 EF-Tu.GTP.serV-tRNA + 50 EF-Tu.GTP.thr1-tRNA + 50 EF-Tu.GTP.thr2-tRNA + 30 EF-Tu.GTP.thr3-tRNA + 20 EF-Tu.GTP.thrU-tRNA + 30 EF-Tu.GTP.trpT-tRNA + 70 EF-Tu.GTP.tyr1-tRNA + 130 EF-Tu.GTP.val1-tRNA + 30 EF-Tu.GTP.val2-tRNA + 60 EF-Tu.GTP.val3-tRNA + 17750 mg2 + rib_ini_b2601_10 → rib_70_elo1_b2601_10_cplx | several | - | - | -
tl_elo_b2601_10_rib2 | 3540 H2O + rib_70_elo1_b2601_10_cplx → 3540 EF-G.GDP + 3540 EF-Tu.GDP + 240 ala1_tRNA + 120 ala2_tRNA + 200 arg1_tRNA + 160 asn1_tRNA + 210 asp1_tRNA + 50 cysT_tRNA + 10 fmet_tRNA + 120 gln1_tRNA + 100 gln2_tRNA + 220 glu1_tRNA + 170 gly1_tRNA + 20 glyT_tRNA + 70 glyU_tRNA + 7080 H+ + 90 hisR_tRNA + 190 ile1_tRNA + 220 leu1_tRNA + 40 leu2_tRNA + 40 leuU_tRNA + 10 leuW_tRNA + 30 leuZ_tRNA + 130 lys1_tRNA + 120 met1_tRNA + 17750 mg2 + 70 phe1_tRNA + 7080 Phosphate + 100 pro1_tRNA + 40 pro2_tRNA + 20 proL_tRNA + 20 proM_tRNA + rib_70_elo2_b2601_10_cplx + 70 ser1_tRNA + 30 ser2_tRNA + 20 ser3_tRNA + 30 serT_tRNA + 120 serV_tRNA + 50 thr1_tRNA + 50 thr2_tRNA + 30 thr3_tRNA + 20 thrU_tRNA + 30 trpT_tRNA + 70 tyr1_tRNA + 130 val1_tRNA + 30 val2_tRNA + 60 val3_tRNA | several | - | - | -
tl_elo_b2601_1_rib1 | 355 EF-G.GTP + 25 EF-Tu.GTP.ala1-tRNA + 12 EF-Tu.GTP.ala2-tRNA + 20 EF-Tu.GTP.arg1-tRNA + 16 EF-Tu.GTP.asn1-tRNA + 21 EF-Tu.GTP.asp1-tRNA + 5 EF-Tu.GTP.cysT-tRNA + 12 EF-Tu.GTP.gln1-tRNA + 10 EF-Tu.GTP.gln2-tRNA + 22 EF-Tu.GTP.glu1-tRNA + 17 EF-Tu.GTP.gly1-tRNA + 2 EF-Tu.GTP.glyT-tRNA + 7 EF-Tu.GTP.glyU-tRNA + 9 EF-Tu.GTP.hisR-tRNA + 19 EF-Tu.GTP.ile1-tRNA + 22 EF-Tu.GTP.leu1-tRNA + 4 EF-Tu.GTP.leu2-tRNA + 4 EF-Tu.GTP.leuU-tRNA + EF-Tu.GTP.leuW-tRNA + 3 EF-Tu.GTP.leuZ-tRNA + 13 EF-Tu.GTP.lys1-tRNA + 12 EF-Tu.GTP.met1-tRNA + 7 EF-Tu.GTP.phe1-tRNA + 10 EF-Tu.GTP.pro1-tRNA + 4 EF-Tu.GTP.pro2-tRNA + 2 EF-Tu.GTP.proL-tRNA + 2 EF-Tu.GTP.proM-tRNA + 7 EF-Tu.GTP.ser1-tRNA + 3 EF-Tu.GTP.ser2-tRNA + 2 EF-Tu.GTP.ser3-tRNA + 3 EF-Tu.GTP.serT-tRNA + 12 EF-Tu.GTP.serV-tRNA + 5 EF-Tu.GTP.thr1-tRNA + 5 EF-Tu.GTP.thr2-tRNA + 3 EF-Tu.GTP.thr3-tRNA + 2 EF-Tu.GTP.thrU-tRNA + 3 EF-Tu.GTP.trpT-tRNA + 7 EF-Tu.GTP.tyr1-tRNA + 13 EF-Tu.GTP.val1-tRNA + 3 EF-Tu.GTP.val2-tRNA + 6 EF-Tu.GTP.val3-tRNA + 1775 mg2 + rib_ini_b2601_1 → rib_70_elo1_b2601_1_cplx | several | - | - | -
tl_elo_b2601_1_rib2 | 354 H2O + rib_70_elo1_b2601_1_cplx → 354 EF-G.GDP + 354 EF-Tu.GDP + 24 ala1_tRNA + 12 ala2_tRNA + 20 arg1_tRNA + 16 asn1_tRNA + 21 asp1_tRNA + 5 cysT_tRNA + fmet_tRNA + 12 gln1_tRNA + 10 gln2_tRNA + 22 glu1_tRNA + 17 gly1_tRNA + 2 glyT_tRNA + 7 glyU_tRNA + 708 H+ + 9 hisR_tRNA + 19 ile1_tRNA + 22 leu1_tRNA + 4 leu2_tRNA + 4 leuU_tRNA + leuW_tRNA + 3 leuZ_tRNA + 13 lys1_tRNA + 12 met1_tRNA + 1775 mg2 + 7 phe1_tRNA + 708 Phosphate + 10 pro1_tRNA + 4 pro2_tRNA + 2 proL_tRNA + 2 proM_tRNA + rib_70_elo2_b2601_1_cplx + 7 ser1_tRNA + 3 ser2_tRNA + 2 ser3_tRNA + 3 serT_tRNA + 12 serV_tRNA + 5 thr1_tRNA + 5 thr2_tRNA + 3 thr3_tRNA + 2 thrU_tRNA + 3 trpT_tRNA + 7 tyr1_tRNA + 13 val1_tRNA + 3 val2_tRNA + 6 val3_tRNA | several | - | - | -
tl_elo_b2601_20_rib1 | 7100 EF-G.GTP + 500 EF-Tu.GTP.ala1-tRNA + 240 EF-Tu.GTP.ala2-tRNA + 400 EF-Tu.GTP.arg1-tRNA + 320 EF-Tu.GTP.asn1-tRNA + 420 EF-Tu.GTP.asp1-tRNA + 100 EF-Tu.GTP.cysT-tRNA + 240 EF-Tu.GTP.gln1-tRNA + 200 EF-Tu.GTP.gln2-tRNA + 440 EF-Tu.GTP.glu1-tRNA + 340 EF-Tu.GTP.gly1-tRNA + 40 EF-Tu.GTP.glyT-tRNA + 140 EF-Tu.GTP.glyU-tRNA + 180 EF-Tu.GTP.hisR-tRNA + 380 EF-Tu.GTP.ile1-tRNA + 440 EF-Tu.GTP.leu1-tRNA + 80 EF-Tu.GTP.leu2-tRNA + 80 EF-Tu.GTP.leuU-tRNA + 20 EF-Tu.GTP.leuW-tRNA + 60 EF-Tu.GTP.leuZ-tRNA + 260 EF-Tu.GTP.lys1-tRNA + 240 EF-Tu.GTP.met1-tRNA + 140 EF-Tu.GTP.phe1-tRNA + 200 EF-Tu.GTP.pro1-tRNA + 80 EF-Tu.GTP.pro2-tRNA + 40 EF-Tu.GTP.proL-tRNA + 40 EF-Tu.GTP.proM-tRNA + 140 EF-Tu.GTP.ser1-tRNA + 60 EF-Tu.GTP.ser2-tRNA + 40 EF-Tu.GTP.ser3-tRNA + 60 EF-Tu.GTP.serT-tRNA + 240 EF-Tu.GTP.serV-tRNA + 100 EF-Tu.GTP.thr1-tRNA + 100 EF-Tu.GTP.thr2-tRNA + 60 EF-Tu.GTP.thr3-tRNA + 40 EF-Tu.GTP.thrU-tRNA + 60 EF-Tu.GTP.trpT-tRNA + 140 EF-Tu.GTP.tyr1-tRNA + 260 EF-Tu.GTP.val1-tRNA + 60 EF-Tu.GTP.val2-tRNA + 120 EF-Tu.GTP.val3-tRNA + 35500 mg2 + rib_ini_b2601_20 → rib_70_elo1_b2601_20_cplx | several | - | - | -
tl_elo_b2601_20_rib2 | 7080 H2O + rib_70_elo1_b2601_20_cplx → 7080 EF-G.GDP + 7080 EF-Tu.GDP + 480 ala1_tRNA + 240 ala2_tRNA + 400 arg1_tRNA + 320 asn1_tRNA + 420 asp1_tRNA + 100 cysT_tRNA + 20 fmet_tRNA + 240 gln1_tRNA + 200 gln2_tRNA + 440 glu1_tRNA + 340 gly1_tRNA + 40 glyT_tRNA + 140 glyU_tRNA + 14160 H+ + 180 hisR_tRNA + 380 ile1_tRNA + 440 leu1_tRNA + 80 leu2_tRNA + 80 leuU_tRNA + 20 leuW_tRNA + 60 leuZ_tRNA + 260 lys1_tRNA + 240 met1_tRNA + 35500 mg2 + 140 phe1_tRNA + 14160 Phosphate + 200 pro1_tRNA + 80 pro2_tRNA + 40 proL_tRNA + 40 proM_tRNA + rib_70_elo2_b2601_20_cplx + 140 ser1_tRNA + 60 ser2_tRNA + 40 ser3_tRNA + 60 serT_tRNA + 240 serV_tRNA + 100 thr1_tRNA + 100 thr2_tRNA + 60 thr3_tRNA + 40 thrU_tRNA + 60 trpT_tRNA + 140 tyr1_tRNA + 260 val1_tRNA + 60 val2_tRNA + 120 val3_tRNA | several | - | - | -
tl_elo_b2606_1_rib1 | 114 EF-G.GTP + 7 EF-Tu.GTP.ala1-tRNA + 13 EF-Tu.GTP.arg1-tRNA + 4 EF-Tu.GTP.asn1-tRNA + 3 EF-Tu.GTP.asp1-tRNA + 4 EF-Tu.GTP.gln1-tRNA + 2 EF-Tu.GTP.gln2-tRNA + 9 EF-Tu.GTP.glu1-tRNA + 8 EF-Tu.GTP.gly1-tRNA + 2 EF-Tu.GTP.hisR-tRNA + 7 EF-Tu.GTP.ile1-tRNA + 4 EF-Tu.GTP.leu1-tRNA + 2 EF-Tu.GTP.leuU-tRNA + 11 EF-Tu.GTP.lys1-tRNA + EF-Tu.GTP.met1-tRNA + 4 EF-Tu.GTP.phe1-tRNA + 2 EF-Tu.GTP.pro1-tRNA + EF-Tu.GTP.pro2-tRNA + 3 EF-Tu.GTP.ser1-tRNA + 3 EF-Tu.GTP.ser2-tRNA + 2 EF-Tu.GTP.serV-tRNA + EF-Tu.GTP.thr1-tRNA + 3 EF-Tu.GTP.thr2-tRNA + EF-Tu.GTP.trpT-tRNA + 2 EF-Tu.GTP.tyr1-tRNA + 6 EF-Tu.GTP.val1-tRNA + 2 EF-Tu.GTP.val2-tRNA + 7 EF-Tu.GTP.val3-tRNA + 570 mg2 + rib_ini_b2606_1 → rib_70_elo1_b2606_1_cplx | several | - | - | -
tl_elo_b2606_1_rib2 | 113 H2O + rib_70_elo1_b2606_1_cplx → 113 EF-G.GDP + 113 EF-Tu.GDP + 7 ala1_tRNA + 13 arg1_tRNA + 3 asn1_tRNA + 3 asp1_tRNA + fmet_tRNA + 4 gln1_tRNA + 2 gln2_tRNA + 9 glu1_tRNA + 8 gly1_tRNA + 226 H+ + 2 hisR_tRNA + 7 ile1_tRNA + 4 leu1_tRNA + 2 leuU_tRNA + 11 lys1_tRNA + met1_tRNA + 570 mg2 + 4 phe1_tRNA + 226 Phosphate + 2 pro1_tRNA + pro2_tRNA + rib_70_elo2_b2606_1_cplx + 3 ser1_tRNA + 3 ser2_tRNA + 2 serV_tRNA + thr1_tRNA + 3 thr2_tRNA + trpT_tRNA + 2 tyr1_tRNA + 6 val1_tRNA + 2 val2_tRNA + 7 val3_tRNA | several | - | - | -
tl_elo_b2606_3_rib1 | 342 EF-G.GTP + 21 EF-Tu.GTP.ala1-tRNA + 39 EF-Tu.GTP.arg1-tRNA + 12 EF-Tu.GTP.asn1-tRNA + 9 EF-Tu.GTP.asp1-tRNA + 12 EF-Tu.GTP.gln1-tRNA + 6 EF-Tu.GTP.gln2-tRNA + 27 EF-Tu.GTP.glu1-tRNA + 24 EF-Tu.GTP.gly1-tRNA + 6 EF-Tu.GTP.hisR-tRNA + 21 EF-Tu.GTP.ile1-tRNA + 12 EF-Tu.GTP.leu1-tRNA + 6 EF-Tu.GTP.leuU-tRNA + 33 EF-Tu.GTP.lys1-tRNA + 3 EF-Tu.GTP.met1-tRNA + 12 EF-Tu.GTP.phe1-tRNA + 6 EF-Tu.GTP.pro1-tRNA + 3 EF-Tu.GTP.pro2-tRNA + 9 EF-Tu.GTP.ser1-tRNA + 9 EF-Tu.GTP.ser2-tRNA + 6 EF-Tu.GTP.serV-tRNA + 3 EF-Tu.GTP.thr1-tRNA + 9 EF-Tu.GTP.thr2-tRNA + 3 EF-Tu.GTP.trpT-tRNA + 6 EF-Tu.GTP.tyr1-tRNA + 18 EF-Tu.GTP.val1-tRNA + 6 EF-Tu.GTP.val2-tRNA + 21 EF-Tu.GTP.val3-tRNA + 1710 mg2 + rib_ini_b2606_3 → rib_70_elo1_b2606_3_cplx | several | - | - | -
tl_elo_b2606_3_rib2 | 339 H2O + rib_70_elo1_b2606_3_cplx → 339 EF-G.GDP + 339 EF-Tu.GDP + 21 ala1_tRNA + 39 arg1_tRNA + 9 asn1_tRNA + 9 asp1_tRNA + 3 fmet_tRNA + 12 gln1_tRNA + 6 gln2_tRNA + 27 glu1_tRNA + 24 gly1_tRNA + 678 H+ + 6 hisR_tRNA + 21 ile1_tRNA + 12 leu1_tRNA + 6 leuU_tRNA + 33 lys1_tRNA + 3 met1_tRNA + 1710 mg2 + 12 phe1_tRNA + 678 Phosphate + 6 pro1_tRNA + 3 pro2_tRNA + rib_70_elo2_b2606_3_cplx + 9 ser1_tRNA + 9 ser2_tRNA + 6 serV_tRNA + 3 thr1_tRNA + 9 thr2_tRNA + 3 trpT_tRNA + 6 tyr1_tRNA + 18 val1_tRNA + 6 val2_tRNA + 21 val3_tRNA | several | - | - | -
tl_elo_b2606_6_rib1 | 684 EF-G.GTP + 42 EF-Tu.GTP.ala1-tRNA + 78 EF-Tu.GTP.arg1-tRNA + 24 EF-Tu.GTP.asn1-tRNA + 18 EF-Tu.GTP.asp1-tRNA + 24 EF-Tu.GTP.gln1-tRNA + 12 EF-Tu.GTP.gln2-tRNA + 54 EF-Tu.GTP.glu1-tRNA + 48 EF-Tu.GTP.gly1-tRNA + 12 EF-Tu.GTP.hisR-tRNA + 42 EF-Tu.GTP.ile1-tRNA + 24 EF-Tu.GTP.leu1-tRNA + 12 EF-Tu.GTP.leuU-tRNA + 66 EF-Tu.GTP.lys1-tRNA + 6 EF-Tu.GTP.met1-tRNA + 24 EF-Tu.GTP.phe1-tRNA + 12 EF-Tu.GTP.pro1-tRNA + 6 EF-Tu.GTP.pro2-tRNA + 18 EF-Tu.GTP.ser1-tRNA + 18 EF-Tu.GTP.ser2-tRNA + 12 EF-Tu.GTP.serV-tRNA + 6 EF-Tu.GTP.thr1-tRNA + 18 EF-Tu.GTP.thr2-tRNA + 6 EF-Tu.GTP.trpT-tRNA + 12 EF-Tu.GTP.tyr1-tRNA + 36 EF-Tu.GTP.val1-tRNA + 12 EF-Tu.GTP.val2-tRNA + 42 EF-Tu.GTP.val3-tRNA + 3420 mg2 + rib_ini_b2606_6 → rib_70_elo1_b2606_6_cplx | several | - | - | -
tl_elo_b2606_6_rib2 | 678 H2O + rib_70_elo1_b2606_6_cplx → 678 EF-G.GDP + 678 EF-Tu.GDP + 42 ala1_tRNA + 78 arg1_tRNA + 18 asn1_tRNA + 18 asp1_tRNA + 6 fmet_tRNA + 24 gln1_tRNA + 12 gln2_tRNA + 54 glu1_tRNA + 48 gly1_tRNA + 1356 H+ + 12 hisR_tRNA + 42 ile1_tRNA + 24 leu1_tRNA + 12 leuU_tRNA + 66 lys1_tRNA + 6 met1_tRNA + 3420 mg2 + 24 phe1_tRNA + 1356 Phosphate + 12 pro1_tRNA + 6 pro2_tRNA + rib_70_elo2_b2606_6_cplx + 18 ser1_tRNA + 18 ser2_tRNA + 12 serV_tRNA + 6 thr1_tRNA + 18 thr2_tRNA + 6 trpT_tRNA + 12 tyr1_tRNA + 36 val1_tRNA + 12 val2_tRNA + 42 val3_tRNA | several | - | - | -
tl_elo_b2607_15_rib1 | 3810 EF-G.GTP + 255 EF-Tu.GTP.ala1-tRNA + 60 EF-Tu.GTP.ala2-tRNA + 165 EF-Tu.GTP.arg1-tRNA + 30 EF-Tu.GTP.argU-tRNA + 15 EF-Tu.GTP.argW-tRNA + 75 EF-Tu.GTP.argX-tRNA + 60 EF-Tu.GTP.asn1-tRNA + 210 EF-Tu.GTP.asp1-tRNA + 30 EF-Tu.GTP.cysT-tRNA + 60 EF-Tu.GTP.gln1-tRNA + 105 EF-Tu.GTP.gln2-tRNA + 330 EF-Tu.GTP.glu1-tRNA + 225 EF-Tu.GTP.gly1-tRNA + 75 EF-Tu.GTP.glyT-tRNA + 60 EF-Tu.GTP.glyU-tRNA + 135 EF-Tu.GTP.hisR-tRNA + 180 EF-Tu.GTP.ile1-tRNA + 45 EF-Tu.GTP.ile2-tRNA + 225 EF-Tu.GTP.leu1-tRNA + 75 EF-Tu.GTP.leu2-tRNA + 60 EF-Tu.GTP.leuU-tRNA + 60 EF-Tu.GTP.leuZ-tRNA + 120 EF-Tu.GTP.lys1-tRNA + 105 EF-Tu.GTP.met1-tRNA + 90 EF-Tu.GTP.phe1-tRNA + 60 EF-Tu.GTP.pro1-tRNA + 75 EF-Tu.GTP.pro2-tRNA + 15 EF-Tu.GTP.proL-tRNA + 45 EF-Tu.GTP.proM-tRNA + 45 EF-Tu.GTP.ser1-tRNA + 45 EF-Tu.GTP.ser3-tRNA + 30 EF-Tu.GTP.serT-tRNA + 90 EF-Tu.GTP.serV-tRNA + 60 EF-Tu.GTP.thr1-tRNA + 30 EF-Tu.GTP.thr2-tRNA + 90 EF-Tu.GTP.thr3-tRNA + 75 EF-Tu.GTP.trpT-tRNA + 90 EF-Tu.GTP.tyr1-tRNA + 135 EF-Tu.GTP.val1-tRNA + 15 EF-Tu.GTP.val2-tRNA + 60 EF-Tu.GTP.val3-tRNA + 19050 mg2 + rib_ini_b2607_15 → rib_70_elo1_b2607_15_cplx | several | - | - | -
tl_elo_b2607_15_rib2 | 3795 H2O + rib_70_elo1_b2607_15_cplx → 3795 EF-G.GDP + 3795 EF-Tu.GDP + 240 ala1_tRNA + 60 ala2_tRNA + 165 arg1_tRNA + 30 argU_tRNA + 15 argW_tRNA + 75 argX_tRNA + 60 asn1_tRNA + 210 asp1_tRNA + 30 cysT_tRNA + 15 fmet_tRNA + 60 gln1_tRNA + 105 gln2_tRNA + 330 glu1_tRNA + 225 gly1_tRNA + 75 glyT_tRNA + 60 glyU_tRNA + 7590 H+ + 135 hisR_tRNA + 180 ile1_tRNA + 45 ile2_tRNA + 225 leu1_tRNA + 75 leu2_tRNA + 60 leuU_tRNA + 60 leuZ_tRNA + 120 lys1_tRNA + 105 met1_tRNA + 19050 mg2 + 90 phe1_tRNA + 7590 Phosphate + 60 pro1_tRNA + 75 pro2_tRNA + 15 proL_tRNA + 45 proM_tRNA + rib_70_elo2_b2607_15_cplx + 45 ser1_tRNA + 45 ser3_tRNA + 30 serT_tRNA + 90 serV_tRNA + 60 thr1_tRNA + 30 thr2_tRNA + 90 thr3_tRNA + 75 trpT_tRNA + 90 tyr1_tRNA + 135 val1_tRNA + 15 val2_tRNA + 60 val3_tRNA | several | - | - | -
tl_elo_b2607_1_rib1 | 254 EF-G.GTP + 17 EF-Tu.GTP.ala1-tRNA + 4 EF-Tu.GTP.ala2-tRNA + 11 EF-Tu.GTP.arg1-tRNA + 2 EF-Tu.GTP.argU-tRNA + EF-Tu.GTP.argW-tRNA + 5 EF-Tu.GTP.argX-tRNA + 4 EF-Tu.GTP.asn1-tRNA + 14 EF-Tu.GTP.asp1-tRNA + 2 EF-Tu.GTP.cysT-tRNA + 4 EF-Tu.GTP.gln1-tRNA + 7 EF-Tu.GTP.gln2-tRNA + 22 EF-Tu.GTP.glu1-tRNA + 15 EF-Tu.GTP.gly1-tRNA + 5 EF-Tu.GTP.glyT-tRNA + 4 EF-Tu.GTP.glyU-tRNA + 9 EF-Tu.GTP.hisR-tRNA + 12 EF-Tu.GTP.ile1-tRNA + 3 EF-Tu.GTP.ile2-tRNA + 15 EF-Tu.GTP.leu1-tRNA + 5 EF-Tu.GTP.leu2-tRNA + 4 EF-Tu.GTP.leuU-tRNA + 4 EF-Tu.GTP.leuZ-tRNA + 8 EF-Tu.GTP.lys1-tRNA + 7 EF-Tu.GTP.met1-tRNA + 6 EF-Tu.GTP.phe1-tRNA + 4 EF-Tu.GTP.pro1-tRNA + 5 EF-Tu.GTP.pro2-tRNA + EF-Tu.GTP.proL-tRNA + 3 EF-Tu.GTP.proM-tRNA + 3 EF-Tu.GTP.ser1-tRNA + 3 EF-Tu.GTP.ser3-tRNA + 2 EF-Tu.GTP.serT-tRNA + 6 EF-Tu.GTP.serV-tRNA + 4 EF-Tu.GTP.thr1-tRNA + 2 EF-Tu.GTP.thr2-tRNA + 6 EF-Tu.GTP.thr3-tRNA + 5 EF-Tu.GTP.trpT-tRNA + 6 EF-Tu.GTP.tyr1-tRNA + 9 EF-Tu.GTP.val1-tRNA + EF-Tu.GTP.val2-tRNA + 4 EF-Tu.GTP.val3-tRNA + 1270 mg2 + rib_ini_b2607_1 → rib_70_elo1_b2607_1_cplx | several | - | - | -
tl_elo_b2607_1_rib2 | 253 H2O + rib_70_elo1_b2607_1_cplx → 253 EF-G.GDP + 253 EF-Tu.GDP + 16 ala1_tRNA + 4 ala2_tRNA + 11 arg1_tRNA + 2 argU_tRNA + argW_tRNA + 5 argX_tRNA + 4 asn1_tRNA + 14 asp1_tRNA + 2 cysT_tRNA + fmet_tRNA + 4 gln1_tRNA + 7 gln2_tRNA + 22 glu1_tRNA + 15 gly1_tRNA + 5 glyT_tRNA + 4 glyU_tRNA + 506 H+ + 9 hisR_tRNA + 12 ile1_tRNA + 3 ile2_tRNA + 15 leu1_tRNA + 5 leu2_tRNA + 4 leuU_tRNA + 4 leuZ_tRNA + 8 lys1_tRNA + 7 met1_tRNA + 1270 mg2 + 6 phe1_tRNA + 506 Phosphate + 4 pro1_tRNA + 5 pro2_tRNA + proL_tRNA + 3 proM_tRNA + rib_70_elo2_b2607_1_cplx + 3 ser1_tRNA + 3 ser3_tRNA + 2 serT_tRNA + 6 serV_tRNA + 4 thr1_tRNA + 2 thr2_tRNA + 6 thr3_tRNA + 5 trpT_tRNA + 6 tyr1_tRNA + 9 val1_tRNA + val2_tRNA + 4 val3_tRNA | several | - | - | -
tl_elo_b2607_7_rib1 | 1778 EF-G.GTP + 119 EF-Tu.GTP.ala1-tRNA + 28 EF-Tu.GTP.ala2-tRNA + 77 EF-Tu.GTP.arg1-tRNA + 14 EF-Tu.GTP.argU-tRNA + 7 EF-Tu.GTP.argW-tRNA + 35 EF-Tu.GTP.argX-tRNA + 28 EF-Tu.GTP.asn1-tRNA + 98 EF-Tu.GTP.asp1-tRNA + 14 EF-Tu.GTP.cysT-tRNA + 28 EF-Tu.GTP.gln1-tRNA + 49 EF-Tu.GTP.gln2-tRNA + 154 EF-Tu.GTP.glu1-tRNA + 105 EF-Tu.GTP.gly1-tRNA + 35 EF-Tu.GTP.glyT-tRNA + 28 EF-Tu.GTP.glyU-tRNA + 63 EF-Tu.GTP.hisR-tRNA + 84 EF-Tu.GTP.ile1-tRNA + 21 EF-Tu.GTP.ile2-tRNA + 105 EF-Tu.GTP.leu1-tRNA + 35 EF-Tu.GTP.leu2-tRNA + 28 EF-Tu.GTP.leuU-tRNA + 28 EF-Tu.GTP.leuZ-tRNA + 56 EF-Tu.GTP.lys1-tRNA + 49 EF-Tu.GTP.met1-tRNA + 42 EF-Tu.GTP.phe1-tRNA + 28 EF-Tu.GTP.pro1-tRNA + 35 EF-Tu.GTP.pro2-tRNA + 7 EF-Tu.GTP.proL-tRNA + 21 EF-Tu.GTP.proM-tRNA + 21 EF-Tu.GTP.ser1-tRNA + 21 EF-Tu.GTP.ser3-tRNA + 14 EF-Tu.GTP.serT-tRNA + 42 EF-Tu.GTP.serV-tRNA + 28 EF-Tu.GTP.thr1-tRNA + 14 EF-Tu.GTP.thr2-tRNA + 42 EF-Tu.GTP.thr3-tRNA + 35 EF-Tu.GTP.trpT-tRNA + 42 EF-Tu.GTP.tyr1-tRNA + 63 EF-Tu.GTP.val1-tRNA + 7 EF-Tu.GTP.val2-tRNA + 28 EF-Tu.GTP.val3-tRNA + 8890 mg2 + rib_ini_b2607_7 → rib_70_elo1_b2607_7_cplx | several | - | - | -
tl_elo_b2607_7_rib2 | 1771 H2O + rib_70_elo1_b2607_7_cplx → 1771 EF-G.GDP + 1771 EF-Tu.GDP + 112 ala1_tRNA + 28 ala2_tRNA + 77 arg1_tRNA + 14 argU_tRNA + 7 argW_tRNA + 35 argX_tRNA + 28 asn1_tRNA + 98 asp1_tRNA + 14 cysT_tRNA + 7 fmet_tRNA + 28 gln1_tRNA + 49 gln2_tRNA + 154 glu1_tRNA + 105 gly1_tRNA + 35 glyT_tRNA + 28 glyU_tRNA + 3542 H+ + 63 hisR_tRNA + 84 ile1_tRNA + 21 ile2_tRNA + 105 leu1_tRNA + 35 leu2_tRNA + 28 leuU_tRNA + 28 leuZ_tRNA + 56 lys1_tRNA + 49 met1_tRNA + 8890 mg2 + 42 phe1_tRNA + 3542 Phosphate + 28 pro1_tRNA + 35 pro2_tRNA + 7 proL_tRNA + 21 proM_tRNA + rib_70_elo2_b2607_7_cplx + 21 ser1_tRNA + 21 ser3_tRNA + 14 serT_tRNA + 42 serV_tRNA + 28 thr1_tRNA + 14 thr2_tRNA + 42 thr3_tRNA + 35 trpT_tRNA + 42 tyr1_tRNA + 63 val1_tRNA + 7 val2_tRNA + 28 val3_tRNA | several | - | - | -
tl_elo_b2608_10_rib1 | 1810 EF-G.GTP + 70 EF-Tu.GTP.ala1-tRNA + 10 EF-Tu.GTP.ala2-tRNA + 40 EF-Tu.GTP.arg1-tRNA + 10 EF-Tu.GTP.argU-tRNA + 50 EF-Tu.GTP.asn1-tRNA + 180 EF-Tu.GTP.asp1-tRNA + 20 EF-Tu.GTP.cysT-tRNA + 100 EF-Tu.GTP.gln1-tRNA + 30 EF-Tu.GTP.gln2-tRNA + 100 EF-Tu.GTP.glu1-tRNA + 90 EF-Tu.GTP.gly1-tRNA + 20 EF-Tu.GTP.glyT-tRNA + 30 EF-Tu.GTP.glyU-tRNA + 20 EF-Tu.GTP.hisR-tRNA + 110 EF-Tu.GTP.ile1-tRNA + 70 EF-Tu.GTP.leu1-tRNA + 10 EF-Tu.GTP.leu2-tRNA + 80 EF-Tu.GTP.leuU-tRNA + 130 EF-Tu.GTP.lys1-tRNA + 50 EF-Tu.GTP.met1-tRNA + 60 EF-Tu.GTP.phe1-tRNA + 10 EF-Tu.GTP.pro1-tRNA + 30 EF-Tu.GTP.pro2-tRNA + 20 EF-Tu.GTP.proL-tRNA + 10 EF-Tu.GTP.ser1-tRNA + 30 EF-Tu.GTP.ser2-tRNA + 20 EF-Tu.GTP.ser3-tRNA + 20 EF-Tu.GTP.serT-tRNA + 30 EF-Tu.GTP.serV-tRNA + 40 EF-Tu.GTP.thr1-tRNA + 30 EF-Tu.GTP.thr2-tRNA + 10 EF-Tu.GTP.thr3-tRNA + 60 EF-Tu.GTP.trpT-tRNA + 50 EF-Tu.GTP.tyr1-tRNA + 60 EF-Tu.GTP.val1-tRNA + 60 EF-Tu.GTP.val2-tRNA + 50 EF-Tu.GTP.val3-tRNA + 9050 mg2 + rib_ini_b2608_10 → rib_70_elo1_b2608_10_cplx | several | - | - | -
tl_elo_b2608_10_rib2 | 1800 H2O + rib_70_elo1_b2608_10_cplx → 1800 EF-G.GDP + 1800 EF-Tu.GDP + 70 ala1_tRNA + 10 ala2_tRNA + 40 arg1_tRNA + 10 argU_tRNA + 50 asn1_tRNA + 180 asp1_tRNA + 20 cysT_tRNA + 10 fmet_tRNA + 100 gln1_tRNA + 30 gln2_tRNA + 100 glu1_tRNA + 90 gly1_tRNA + 20 glyT_tRNA + 30 glyU_tRNA + 3600 H+ + 20 hisR_tRNA + 110 ile1_tRNA + 70 leu1_tRNA + 10 leu2_tRNA + 80 leuU_tRNA + 130 lys1_tRNA + 50 met1_tRNA + 9050 mg2 + 50 phe1_tRNA + 3600 Phosphate + 10 pro1_tRNA + 30 pro2_tRNA + 20 proL_tRNA + rib_70_elo2_b2608_10_cplx + 10 ser1_tRNA + 30 ser2_tRNA + 20 ser3_tRNA + 20 serT_tRNA + 30 serV_tRNA + 40 thr1_tRNA + 30 thr2_tRNA + 10 thr3_tRNA + 60 trpT_tRNA + 50 tyr1_tRNA + 60 val1_tRNA + 60 val2_tRNA + 50 val3_tRNA | several | - | - | -
tl_elo_b2608_1_rib1 | 181 EF-G.GTP + 7 EF-Tu.GTP.ala1-tRNA + EF-Tu.GTP.ala2-tRNA + 4 EF-Tu.GTP.arg1-tRNA + EF-Tu.GTP.argU-tRNA + 5 EF-Tu.GTP.asn1-tRNA + 18 EF-Tu.GTP.asp1-tRNA + 2 EF-Tu.GTP.cysT-tRNA + 10 EF-Tu.GTP.gln1-tRNA + 3 EF-Tu.GTP.gln2-tRNA + 10 EF-Tu.GTP.glu1-tRNA + 9 EF-Tu.GTP.gly1-tRNA + 2 EF-Tu.GTP.glyT-tRNA + 3 EF-Tu.GTP.glyU-tRNA + 2 EF-Tu.GTP.hisR-tRNA + 11 EF-Tu.GTP.ile1-tRNA + 7 EF-Tu.GTP.leu1-tRNA + EF-Tu.GTP.leu2-tRNA + 8 EF-Tu.GTP.leuU-tRNA + 13 EF-Tu.GTP.lys1-tRNA + 5 EF-Tu.GTP.met1-tRNA + 6 EF-Tu.GTP.phe1-tRNA + EF-Tu.GTP.pro1-tRNA + 3 EF-Tu.GTP.pro2-tRNA + 2 EF-Tu.GTP.proL-tRNA + EF-Tu.GTP.ser1-tRNA + 3 EF-Tu.GTP.ser2-tRNA + 2 EF-Tu.GTP.ser3-tRNA + 2 EF-Tu.GTP.serT-tRNA + 3 EF-Tu.GTP.serV-tRNA + 4 EF-Tu.GTP.thr1-tRNA + 3 EF-Tu.GTP.thr2-tRNA + EF-Tu.GTP.thr3-tRNA + 6 EF-Tu.GTP.trpT-tRNA + 5 EF-Tu.GTP.tyr1-tRNA + 6 EF-Tu.GTP.val1-tRNA + 6 EF-Tu.GTP.val2-tRNA + 5 EF-Tu.GTP.val3-tRNA + 905 mg2 + rib_ini_b2608_1 → rib_70_elo1_b2608_1_cplx | several | - | - | -
tl_elo_b2608_1_rib2 | 180 H2O + rib_70_elo1_b2608_1_cplx → 180 EF-G.GDP + 180 EF-Tu.GDP + 7 ala1_tRNA + ala2_tRNA + 4 arg1_tRNA + argU_tRNA + 5 asn1_tRNA + 18 asp1_tRNA + 2 cysT_tRNA + fmet_tRNA + 10 gln1_tRNA + 3 gln2_tRNA + 10 glu1_tRNA + 9 gly1_tRNA + 2 glyT_tRNA + 3 glyU_tRNA + 360 H+ + 2 hisR_tRNA + 11 ile1_tRNA + 7 leu1_tRNA + leu2_tRNA + 8 leuU_tRNA + 13 lys1_tRNA + 5 met1_tRNA + 905 mg2 + 5 phe1_tRNA + 360 Phosphate + pro1_tRNA + 3 pro2_tRNA + 2 proL_tRNA + rib_70_elo2_b2608_1_cplx + ser1_tRNA + 3 ser2_tRNA + 2 ser3_tRNA + 2 serT_tRNA + 3 serV_tRNA + 4 thr1_tRNA + 3 thr2_tRNA + thr3_tRNA + 6 trpT_tRNA + 5 tyr1_tRNA + 6 val1_tRNA + 6 val2_tRNA + 5 val3_tRNA | several | - | - | -
tl_elo_b2608_5_rib1 | 905 EF-G.GTP + 35 EF-Tu.GTP.ala1-tRNA + 5 EF-Tu.GTP.ala2-tRNA + 20 EF-Tu.GTP.arg1-tRNA + 5 EF-Tu.GTP.argU-tRNA + 25 EF-Tu.GTP.asn1-tRNA + 90 EF-Tu.GTP.asp1-tRNA + 10 EF-Tu.GTP.cysT-tRNA + 50 EF-Tu.GTP.gln1-tRNA + 15 EF-Tu.GTP.gln2-tRNA + 50 EF-Tu.GTP.glu1-tRNA + 45 EF-Tu.GTP.gly1-tRNA + 10 EF-Tu.GTP.glyT-tRNA + 15 EF-Tu.GTP.glyU-tRNA + 10 EF-Tu.GTP.hisR-tRNA + 55 EF-Tu.GTP.ile1-tRNA + 35 EF-Tu.GTP.leu1-tRNA + 5 EF-Tu.GTP.leu2-tRNA + 40 EF-Tu.GTP.leuU-tRNA + 65 EF-Tu.GTP.lys1-tRNA + 25 EF-Tu.GTP.met1-tRNA + 30 EF-Tu.GTP.phe1-tRNA + 5 EF-Tu.GTP.pro1-tRNA + 15 EF-Tu.GTP.pro2-tRNA + 10 EF-Tu.GTP.proL-tRNA + 5 EF-Tu.GTP.ser1-tRNA + 15 EF-Tu.GTP.ser2-tRNA + 10 EF-Tu.GTP.ser3-tRNA + 10 EF-Tu.GTP.serT-tRNA + 15 EF-Tu.GTP.serV-tRNA + 20 EF-Tu.GTP.thr1-tRNA + 15 EF-Tu.GTP.thr2-tRNA + 5 EF-Tu.GTP.thr3-tRNA + 30 EF-Tu.GTP.trpT-tRNA + 25 EF-Tu.GTP.tyr1-tRNA + 30 EF-Tu.GTP.val1-tRNA + 30 EF-Tu.GTP.val2-tRNA + 25 EF-Tu.GTP.val3-tRNA + 4525 mg2 + rib_ini_b2608_5 → rib_70_elo1_b2608_5_cplx | several | - | - | -
tl_elo_b2608_5_rib2 | 900 H2O + rib_70_elo1_b2608_5_cplx → 900 EF-G.GDP + 900 EF-Tu.GDP + 35 ala1_tRNA + 5 ala2_tRNA + 20 arg1_tRNA + 5 argU_tRNA + 25 asn1_tRNA + 90 asp1_tRNA + 10 cysT_tRNA + 5 fmet_tRNA + 50 gln1_tRNA + 15 gln2_tRNA + 50 glu1_tRNA + 45 gly1_tRNA + 10 glyT_tRNA + 15 glyU_tRNA + 1800 H+ + 10 hisR_tRNA + 55 ile1_tRNA + 35 leu1_tRNA + 5 leu2_tRNA + 40 leuU_tRNA + 65 lys1_tRNA + 25 met1_tRNA + 4525 mg2 + 25 phe1_tRNA + 1800 Phosphate + 5 pro1_tRNA + 15 pro2_tRNA + 10 proL_tRNA + rib_70_elo2_b2608_5_cplx + 5 ser1_tRNA + 15 ser2_tRNA + 10 ser3_tRNA + 10 serT_tRNA + 15 serV_tRNA + 20 thr1_tRNA + 15 thr2_tRNA + 5 thr3_tRNA + 30 trpT_tRNA + 25 tyr1_tRNA + 30 val1_tRNA + 30 val2_tRNA + 25 val3_tRNA | several | - | - | -
tl_elo_b2609_1_rib1 | 81 EF-G.GTP + 11 EF-Tu.GTP.ala1-tRNA + 10 EF-Tu.GTP.arg1-tRNA + 4 EF-Tu.GTP.asn1-tRNA + 4 EF-Tu.GTP.asp1-tRNA + 2 EF-Tu.GTP.gln1-tRNA + 5 EF-Tu.GTP.glu1-tRNA + 6 EF-Tu.GTP.gly1-tRNA + 2 EF-Tu.GTP.hisR-tRNA + 6 EF-Tu.GTP.ile1-tRNA + 3 EF-Tu.GTP.leu1-tRNA + EF-Tu.GTP.leuZ-tRNA + 5 EF-Tu.GTP.lys1-tRNA + 4 EF-Tu.GTP.phe1-tRNA + EF-Tu.GTP.pro1-tRNA + EF-Tu.GTP.proM-tRNA + EF-Tu.GTP.ser2-tRNA + 2 EF-Tu.GTP.serV-tRNA + 3 EF-Tu.GTP.thr2-tRNA + EF-Tu.GTP.trpT-tRNA + EF-Tu.GTP.tyr1-tRNA + 2 EF-Tu.GTP.val1-tRNA + EF-Tu.GTP.val2-tRNA + 5 EF-Tu.GTP.val3-tRNA + 405 mg2 + rib_ini_b2609_1 → rib_70_elo1_b2609_1_cplx | several | - | - | -
tl_elo_b2609_1_rib2 | 80 H2O + rib_70_elo1_b2609_1_cplx → 80 EF-G.GDP + 80 EF-Tu.GDP + 10 ala1_tRNA + 10 arg1_tRNA + 4 asn1_tRNA + 4 asp1_tRNA + fmet_tRNA + 2 gln1_tRNA + 5 glu1_tRNA + 6 gly1_tRNA + 160 H+ + 2 hisR_tRNA + 6 ile1_tRNA + 3 leu1_tRNA + leuZ_tRNA + 5 lys1_tRNA + 405 mg2 + 4 phe1_tRNA + 160 Phosphate + pro1_tRNA + proM_tRNA + rib_70_elo2_b2609_1_cplx + ser2_tRNA + 2 serV_tRNA + 3 thr2_tRNA + trpT_tRNA + tyr1_tRNA + 2 val1_tRNA + val2_tRNA + 5 val3_tRNA | several | - | - | -
tl_elo_b2609_2_rib1 | 162 EF-G.GTP + 22 EF-Tu.GTP.ala1-tRNA + 20 EF-Tu.GTP.arg1-tRNA + 8 EF-Tu.GTP.asn1-tRNA + 8 EF-Tu.GTP.asp1-tRNA + 4 EF-Tu.GTP.gln1-tRNA + 10 EF-Tu.GTP.glu1-tRNA + 12 EF-Tu.GTP.gly1-tRNA + 4 EF-Tu.GTP.hisR-tRNA + 12 EF-Tu.GTP.ile1-tRNA + 6 EF-Tu.GTP.leu1-tRNA + 2 EF-Tu.GTP.leuZ-tRNA + 10 EF-Tu.GTP.lys1-tRNA + 8 EF-Tu.GTP.phe1-tRNA + 2 EF-Tu.GTP.pro1-tRNA + 2 EF-Tu.GTP.proM-tRNA + 2 EF-Tu.GTP.ser2-tRNA + 4 EF-Tu.GTP.serV-tRNA + 6 EF-Tu.GTP.thr2-tRNA + 2 EF-Tu.GTP.trpT-tRNA + 2 EF-Tu.GTP.tyr1-tRNA + 4 EF-Tu.GTP.val1-tRNA + 2 EF-Tu.GTP.val2-tRNA + 10 EF-Tu.GTP.val3-tRNA + 810 mg2 + rib_ini_b2609_2 → rib_70_elo1_b2609_2_cplx | several | - | - | -
tl_elo_b2609_2_rib2 | 160 H2O + rib_70_elo1_b2609_2_cplx → 160 EF-G.GDP + 160 EF-Tu.GDP + 20 ala1_tRNA + 20 arg1_tRNA + 8 asn1_tRNA + 8 asp1_tRNA + 2 fmet_tRNA + 4 gln1_tRNA + 10 glu1_tRNA + 12 gly1_tRNA + 320 H+ + 4 hisR_tRNA + 12 ile1_tRNA + 6 leu1_tRNA + 2 leuZ_tRNA + 10 lys1_tRNA + 810 mg2 + 8 phe1_tRNA + 320 Phosphate + 2 pro1_tRNA + 2 proM_tRNA + rib_70_elo2_b2609_2_cplx + 2 ser2_tRNA + 4 serV_tRNA + 6 thr2_tRNA + 2 trpT_tRNA + 2 tyr1_tRNA + 4 val1_tRNA + 2 val2_tRNA + 10 val3_tRNA | several | - | - | -